Citrate cycle (TCA cycle) in an organism or community that the file does not name
Subsystem of M_xanthus_V4_efflux_P_B_subtilis (BondonMickael/M_xanthus-E_coli-Predation), a genome-scale metabolic model of an organism or community that the file does not name. It holds 12 reactions and 11 genes.
The model file names no subsystems; reactions are grouped by the subsystem or pathway that their identifiers have in BiGG, VMH, KEGG or MetaCyc, so a group may be only a fragment of its pathway.

1. Pyruvate:carbon-dioxide ligase (ADP-forming), EC 6.4.1.1
   ATP + H2CO3 + Pyruvate -> ADP + H+ + Oxaloacetate + Phosphate  (cytosol)
   Genes: MXAN_3881

2. (S)-malate:NAD+ oxidoreductase, EC 1.1.1.299, 1.1.1.37
   L-Malate + NAD <-> H+ + NADH + Oxaloacetate  (cytosol)
   Genes: MXAN_3538

3. acetyl-CoA:oxaloacetate C-acetyltransferase (thioester-hydrolysing) [c], EC 2.3.3.1, 2.3.3.3, 4.1.3.7, 2.3.3.16
   Citrate + CoA + H+ <-> Acetyl-CoA + H2O + Oxaloacetate  (cytosol)
   Genes: MXAN_3519

4. Succinate:CoA ligase (ADP-forming), EC 6.2.1.5
   ATP + CoA + Succinate <-> ADP + Phosphate + Succinyl-CoA  (cytosol)
   Genes: MXAN_3541 and MXAN_3542

5. succinyl-CoA:enzyme N6-(dihydrolipoyl)lysine S-succinyltransferase, EC 2.3.1.61
   Dihydrolipoamide + Succinyl-CoA <-> CoA + S-Succinyldihydrolipoamide  (cytosol)
   Genes: MXAN_6036

6. 3-Carboxy-1-hydroxypropyl-ThPP:lipoamde, EC 1.2.4.2
   3-Carboxy-1-hydroxypropyl-ThPP + Lipoamide <-> S-Succinyldihydrolipoamide + TPP  (cytosol)
   Genes: MXAN_6035

7. 2-Oxoglutarate:Thiamin diphosphate 2-oxidoreductase(decarboxylating, EC 1.2.4.2
   2-Oxoglutarate + H+ + TPP -> 3-Carboxy-1-hydroxypropyl-ThPP + CO2  (cytosol)
   Genes: MXAN_6035

8. (S)-malate hydro-lyase (fumarate-forming) [c], EC 4.2.1.2
   L-Malate <-> Fumarate + H2O  (cytosol)
   Genes: MXAN_3162 or MXAN_6439

9. Isocitrate:NADP+ oxidoreductase (decarboxylating), EC 1.1.1.42
   Isocitrate + NADP <-> H+ + NADPH + Oxalosuccinate  (cytosol)
   Genes: MXAN_3537

10. oxalosuccinate carboxy-lyase (2-oxoglutarate-forming) [c], EC 4.1.1.-, 1.1.1.42
   H+ + Oxalosuccinate -> 2-Oxoglutarate + CO2  (cytosol)
   Genes: MXAN_3537

11. isocitrate hydro-lyase (cis-aconitate-forming) [c], EC 4.2.1.3
   Isocitrate <-> cis-Aconitate + H2O  (cytosol)
   Genes: MXAN_1363

12. citrate hydro-lyase (cis-aconitate-forming) [c], EC 4.2.1.4, 4.2.1.3
   Citrate <-> cis-Aconitate + H2O  (cytosol)
   Genes: MXAN_1363